Organism: Homo sapiens
Category: Metabolite Pathway / Metabolic

## Summary
A triglyceride (TG, triacylglycerol, TAG, or triacylglyceride) is an ester derived from glycerol and three fatty acids. Triglycerides are the main constituents of body fat in humans and other animals, as well as vegetable fat. They are also present in the blood to enable the bidirectional transference of adipose fat and blood glucose from the liver, and are a major component of human skin oils. (Wikipedia) De novo biosynthesis of triglycerides is also known as the phosphatidic acid pathway, and it is mainly associated with the liver and adipose tissue. All membrane-localized enzymes are coloured dark green in the image. First, dihydroxyacetone phosphate (or glycerone phosphate) from glycolysis is used by the cytosolic enzyme glycerol-3-phosphate dehydrogenase [NAD(+)] to synthesize sn-glycerol 3-phosphate. Second, the mitochondrial outer membrane enzyme glycerol-3-phosphate acyltransferase esterifies an acyl-group to the sn-1 position of sn-glycerol 3-phosphate to form 1-acyl-sn-glycerol 3-phosphate (lysophosphatidic acid or LPA). The next three steps are localized to the endoplasmic reticulum membrane. The enzyme 1-acyl-sn-glycerol-3-phosphate acyltransferase converts LPA into phosphatidic acid (1,2-diacyl-sn-glycerol 3-phosphate) by esterifying an acyl-group to the sn-2 position of the glycerol backbone. Next, magnesium-dependent phosphatidate phosphatase catalyzes the conversion of phosphatidic acid into diacylglycerol. Last, the enzyme diacylglycerol O-acyltransferase synthesizes triacylglycerol from diacylglycerol and a fatty acyl-CoA.

## Reactions
1. NADH + Dihydroxyacetone phosphate + Hydrogen Ion => NAD + Glycerol 3-phosphate; enzyme: Glycerol-3-phosphate dehydrogenase [NAD(+)], cytoplasmic (GPD1)
2. Eicosanoyl-CoA + Glycerol 3-phosphate => Coenzyme A + LPA(20:0/0:0); enzyme: Glycerol-3-phosphate acyltransferase 1, mitochondrial (GPAM)
3. LPA(20:0/0:0) + Isopentadecanoyl-CoA => Coenzyme A + PA(20:0/i-15:0); enzyme: 1-acyl-sn-glycerol-3-phosphate acyltransferase alpha (AGPAT1)
4. Water + PA(20:0/i-15:0) => DG(20:0/i-15:0/0:0) + Phosphate; enzyme: Phosphatidate phosphatase LPIN1 (LPIN1)
5. DG(20:0/i-15:0/0:0) + Isononadecanoyl-CoA => Coenzyme A + TG(20:0/i-15:0/i-19:0); enzyme: Diacylglycerol O-acyltransferase 1 (DGAT1)

## Linked pathways
Glycolysis via Dihydroxyacetone phosphate

## Proteins
Glycerol-3-phosphate acyltransferase 1, mitochondrial (GPAM, Q9HCL2); Glycerol-3-phosphate dehydrogenase [NAD(+)], cytoplasmic (GPD1, P21695); 1-acyl-sn-glycerol-3-phosphate acyltransferase alpha (AGPAT1, Q99943); Diacylglycerol O-acyltransferase 1 (DGAT1, O75907); Phosphatidate phosphatase LPIN1 (LPIN1, Q14693)

## Metabolites
Coenzyme A; DG(20:0/i-15:0/0:0); Dihydroxyacetone phosphate; Eicosanoyl-CoA; Glycerol 3-phosphate; Hydrogen Ion; Isononadecanoyl-CoA; Isopentadecanoyl-CoA; LPA(20:0/0:0); NAD; NADH; PA(20:0/i-15:0); Phosphate; TG(20:0/i-15:0/i-19:0); Water

## References
PMID 18238778, PMID 21873652, PMID 16214399, PMID 8944226, PMID 24549054, PMID 7772607, PMID 14702039, PMID 17974005

Pathway: De Novo Triacylglycerol Biosynthesis TG(20:0/i-15:0/i-19:0) (SMP0034181, PW035083)